Urea cycle in Enterococcus faecalis RM4679
Subsystem of AGORA2 Enterococcus faecalis RM4679, a genome-scale metabolic model of Enterococcus faecalis RM4679, version 2.01. It holds 4 reactions and 1 gene.

1. L-Glutamate 5-Semialdehyde Dehydratase (Spontaneous) (G5SADs)
   L-Glutamate 5-semialdehyde → 1-Pyrroline-5-carboxylate + H2O + H+  (cytosol)

2. ornithine carbamoyltransferase (OCBT), EC 2.1.3.3
   Carbamoyl phosphate + Ornithine ⇌ L-citrulline + H+ + phosphate  (cytosol)
   Genes: 1158625.3.191_21.peg

3. Ornithine Decarboxylase (ORNDC), EC 4.1.1.17
   H+ + Ornithine → CO2 + Putrescine  (cytosol)

4. Spermidine Synthase (SPMS), EC 2.5.1.16
   S-Adenosylmethioninamine + Putrescine → 5-Methylthioadenosine + H+ + Spermidine  (cytosol)